Pathway: Citrate cycle (TCA cycle) - Bacteroides thetaiotaomicron 7330
KEGG pathway btho00020
Organism: Bacteroides thetaiotaomicron 7330 (Prokaryotes > Bacteria > Bacteroidota > Bacteroides)
Genes are placed on KEGG's reference pathway by orthology. The organism may not use every step.
Class: Metabolism > Carbohydrate metabolism

## Citrate cycle (TCA cycle, Krebs cycle) (module M00009, complete in this genome)
(1) Acetyl-CoA + Oxaloacetate <=> Citrate. Citrate + CoA <=> Acetyl-CoA + H2O + Oxaloacetate (R00351, EC 2.3.3.5). Catalysed by 2-methylcitrate synthase: gltA (Btheta7330_00973).
(2) Citrate <=> Isocitrate. Citrate <=> cis-Aconitate + H2O (R01325, EC 4.2.1.3). Catalysed by aconitate hydratase A / 2-methylisocitrate dehydratase: acoA (Btheta7330_00971). Then: Isocitrate <=> cis-Aconitate + H2O (R01900, EC 4.2.1.3). Catalysed by aconitate hydratase A / 2-methylisocitrate dehydratase: acoA. Alternatively: Citrate <=> Isocitrate (R01324, EC 4.2.1.3). Catalysed by aconitate hydratase A / 2-methylisocitrate dehydratase: acoA.
(3) Isocitrate => 2-Oxoglutarate. Isocitrate + NADP+ <=> Oxalosuccinate + NADPH + H+ (R01899, EC 1.1.1.42). Catalysed by isocitrate dehydrogenase: icd (Btheta7330_00972). Then: Oxalosuccinate <=> 2-Oxoglutarate + CO2 (R00268, EC 1.1.1.42). Catalysed by isocitrate dehydrogenase: icd. Alternatively: Isocitrate + NADP+ <=> 2-Oxoglutarate + CO2 + NADPH + H+ (R00267, EC 1.1.1.42). Catalysed by isocitrate dehydrogenase: icd.
(4) 2-Oxoglutarate + Enzyme N6-(lipoyl)lysine => [Dihydrolipoyllysine-residue succinyltransferase] S-succinyldihydrolipoyllysine. Reaction R00621 then R03316 or R01700. No gene is listed for this step.
(5) [Dihydrolipoyllysine-residue succinyltransferase] S-succinyldihydrolipoyllysine <=> Succinyl-CoA + Enzyme N6-(dihydrolipoyl)lysine. Succinyl-CoA + Enzyme N6-(dihydrolipoyl)lysine <=> CoA + [Dihydrolipoyllysine-residue succinyltransferase] S-succinyldihydrolipoyllysine (R02570, EC 2.3.1.61). Catalysed by 2-oxoglutarate dehydrogenase E2 component (dihydrolipoamide succinyltransferase): pdhC (Btheta7330_03066).
(6) Enzyme N6-(dihydrolipoyl)lysine <=> Enzyme N6-(lipoyl)lysine. Enzyme N6-(dihydrolipoyl)lysine + NAD+ <=> Enzyme N6-(lipoyl)lysine + NADH + H+ (R07618, EC 1.8.1.4). Catalysed by dihydrolipoyl dehydrogenase: lpd (Btheta7330_03068), pdhD (Btheta7330_05120).
* Alternative to steps 4-5: 2-Oxoglutarate <=> Succinyl-CoA. 2 Reduced ferredoxin + Succinyl-CoA + CO2 + 2 H+ <=> 2 Oxidized ferredoxin + 2-Oxoglutarate + CoA (R01197, EC 1.2.7.11, 1.2.7.3). Catalysed by 2-oxoglutarate/2-oxoacid ferredoxin oxidoreductase subunit alpha: korA_1 (Btheta7330_00234), korA_2 (Btheta7330_03046); 2-oxoglutarate/2-oxoacid ferredoxin oxidoreductase subunit beta: korB_1 (Btheta7330_00233), korB_2 (Btheta7330_03048); 2-oxoglutarate ferredoxin oxidoreductase subunit delta: boxA (Btheta7330_03045); 2-oxoglutarate ferredoxin oxidoreductase subunit gamma: porC (Btheta7330_03049).
(7) Succinyl-CoA <=> Succinate. ATP + Succinate + CoA <=> ADP + Orthophosphate + Succinyl-CoA (R00405, EC 6.2.1.5). Catalysed by succinyl-CoA synthetase alpha subunit: sucD (Btheta7330_02410); succinyl-CoA synthetase beta subunit: sucC (Btheta7330_02411).
(8) Succinate <=> Fumarate. Quinone + Succinate <=> Hydroquinone + Fumarate (R02164, EC 1.3.5.1). Catalysed by succinate dehydrogenase flavoprotein subunit: frdA (Btheta7330_00064); succinate dehydrogenase iron-sulfur subunit: frdB (Btheta7330_00063); succinate dehydrogenase cytochrome b subunit: Btheta7330_00065.
(9) Fumarate <=> (S)-Malate. (S)-Malate <=> Fumarate + H2O (R01082, EC 4.2.1.2). Catalysed by fumarate hydratase, class I: fumB (Btheta7330_00786).
(10) (S)-Malate <=> Oxaloacetate. (S)-Malate + NAD+ <=> Oxaloacetate + NADH + H+ (R00342, EC 1.1.1.37). Catalysed by malate dehydrogenase: mdh_1 (Btheta7330_00504), mdh_2 (Btheta7330_04371).

## Further reactions
* Pyruvate <=> Acetyl-CoA. 2 Reduced ferredoxin + Acetyl-CoA + CO2 + 2 H+ <=> 2 Oxidized ferredoxin + Pyruvate + CoA (R01196, EC 1.2.7.1, 1.2.7.11). Catalysed by 2-oxoglutarate/2-oxoacid ferredoxin oxidoreductase subunit alpha: korA_1, korA_2; 2-oxoglutarate/2-oxoacid ferredoxin oxidoreductase subunit beta: korB_1, korB_2; pyruvate-ferredoxin/flavodoxin oxidoreductase: nifJ (Btheta7330_01267).
* Oxaloacetate => Phosphoenolpyruvate. ATP + Oxaloacetate <=> ADP + Phosphoenolpyruvate + CO2 (R00341, EC 4.1.1.49). Catalysed by phosphoenolpyruvate carboxykinase (ATP): pckA (Btheta7330_00284).
* Pyruvate => Oxaloacetate. ATP + Pyruvate + HCO3- <=> ADP + Orthophosphate + Oxaloacetate (R00344, EC 6.4.1.1). Catalysed by pyruvate carboxylase subunit B: cfiA_2 (Btheta7330_01319), Btheta7330_02827.

## Modules complete in this genome
* Citrate cycle, first carbon oxidation, oxaloacetate => 2-oxoglutarate (M00010)
* Citrate cycle, second carbon oxidation, 2-oxoglutarate => oxaloacetate (M00011)
* Gluconeogenesis, oxaloacetate => fructose-6P (M00003)
* Citrate cycle (TCA cycle, Krebs cycle) (M00009)
* Pyruvate oxidation, pyruvate => acetyl-CoA (M00307)
